Organism: Bos taurus
Category: Metabolic

## Description
A triglyceride (TG, triacylglycerol, TAG, or triacylglyceride) is an ester derived from glycerol and three fatty acids. Triglycerides are the main constituents of body fat in humans and other animals, as well as vegetable fat. They are also present in the blood to enable the bidirectional transference of adipose fat and blood glucose from the liver, and are a major component of human skin oils (Wikipedia). De novo biosynthesis of triglycerides is also known as the phosphatidic acid pathway, and it is mainly associated with the liver and adipose tissue. All membrane-localized enzymes are coloured dark green in the image. First, dihydroxyacetone phosphate (or glycerone phosphate) from glycolysis is used by the cytosolic enzyme glycerol-3-phosphate dehydrogenase [NAD(+)] to synthesize sn-glycerol 3-phosphate. Second, the mitochondrial outer membrane enzyme glycerol-3-phosphate acyltransferase esterifies an acyl-group to the sn-1 position of sn-glycerol 3-phosphate to form 1-acyl-sn-glycerol 3-phosphate (lysophosphatidic acid or LPA). The next three steps are localized to the endoplasmic reticulum membrane. The enzyme 1-acyl-sn-glycerol-3-phosphate acyltransferase converts LPA into phosphatidic acid (1,2-diacyl-sn-glycerol 3-phosphate) by esterifying an acyl-group to the sn-2 position of the glycerol backbone. Next, magnesium-dependent phosphatidate phosphatase catalyzes the conversion of phosphatidic acid into diacylglycerol. Last, the enzyme diacylglycerol O-acyltransferase synthesizes triacylglycerol from diacylglycerol and a fatty acyl-CoA.

## Reactions
1. NADH + Dihydroxyacetone phosphate + Hydrogen Ion => NAD + Glycerol 3-phosphate; enzyme: Glycerol-3-phosphate dehydrogenase [NAD(+)], cytoplasmic (GPD1)
2. Oleoyl-CoA + Glycerol 3-phosphate => Coenzyme A + LPA(18:1(9Z)/0:0); enzyme: Dihydroxyacetone phosphate acyltransferase (GNPAT)
3. Transport: LPA(18:1(9Z)/0:0) [Mitochondrial Outer Membrane] => LPA(18:1(9Z)/0:0) [Endoplasmic Reticulum Membrane]
4. LPA(18:1(9Z)/0:0) + Dihomo-gamma-Linolenoyl-CoA => Coenzyme A + PA(18:1(9Z)/20:3(8Z,11Z,14Z)); enzyme: 1-acyl-sn-glycerol-3-phosphate acyltransferase alpha (AGPAT1)
5. Water + PA(18:1(9Z)/20:3(8Z,11Z,14Z)) => DG(18:1(9Z)/20:3(8Z,11Z,14Z)/0:0) + Phosphate; enzyme: Lipin 1 (LPIN1)
6. DG(18:1(9Z)/20:3(8Z,11Z,14Z)/0:0) + Eicosatetraenoyl-CoA => Coenzyme A + TG(18:1(9Z)/20:3(8Z,11Z,14Z)/20:4(8Z,11Z,14Z,17Z)); enzyme: Diacylglycerol O-acyltransferase 1 (DGAT1)

## Linked pathways
Glycolysis via Dihydroxyacetone phosphate

## Proteins
Glycerol-3-phosphate dehydrogenase [NAD(+)], cytoplasmic (GPD1, Q5EA88); Dihydroxyacetone phosphate acyltransferase (GNPAT, A4IF87); Lipin 1 (LPIN1, E1BPE8); Diacylglycerol O-acyltransferase 1 (DGAT1, Q8MK44); 1-acyl-sn-glycerol-3-phosphate acyltransferase alpha (AGPAT1, Q95JH2)

## Metabolites
Coenzyme A; DG(18:1(9Z)/20:3(8Z,11Z,14Z)/0:0); Dihomo-gamma-Linolenoyl-CoA; Dihydroxyacetone phosphate; Eicosatetraenoyl-CoA; Glycerol 3-phosphate; Hydrogen Ion; LPA(18:1(9Z)/0:0); NAD; NADH; Oleoyl-CoA; PA(18:1(9Z)/20:3(8Z,11Z,14Z)); Phosphate; TG(18:1(9Z)/20:3(8Z,11Z,14Z)/20:4(8Z,11Z,14Z,17Z)); Water

Pathway: De Novo Triacylglycerol Biosynthesis TG(18:1(9Z)/20:3(8Z,11Z,14Z)/20:4(8Z,11Z,14Z,17Z)) (SMP0075291, PW076307)